D-Glutamine and D-glutamate metabolism in Fructilactobacillus fructivorans
Subsystem of Lactobacillus fructivorans KCTC 3543 (Tjmoutinho/Lactobacillus), a genome-scale metabolic model of Fructilactobacillus fructivorans. It holds 3 reactions and 3 genes.
The model file names no subsystems; reactions are grouped by the subsystem or pathway that their identifiers have in BiGG, VMH, KEGG or MetaCyc, so a group may be only a fragment of its pathway.

reaction | equation | compartment | EC | gene rule | PMID
glutamate racemase | L-Glutamate <=> D-Glutamate | cytosol | 5.1.1.3 | 941770_._3_._peg_._609 or 941770_._3_._peg_._1078 | -
UDP-N-acetylmuramoyl-L-alanine:D-glutamate ligase(ADP-forming) | ATP + D-Glutamate + UDP-N-acetylmuramoyl-L-alanine => ADP + Phosphate + H+ + UDP-N-acetylmuramoyl-L-alanyl-D-glutamate | cytosol | 6.3.2.9 | 941770_._3_._peg_._22 | -
UDP-N-acetylmuramate:L-alanine ligase (ADP-forming) | ATP + L-Alanine + UDP-MurNAc => ADP + Phosphate + H+ + UDP-N-acetylmuramoyl-L-alanine | cytosol | 6.3.2.8 | - | -

Genes: 941770_._3_._peg_._22, 941770_._3_._peg_._609, 941770_._3_._peg_._1078